Transport of unknown mechanism in an organism or community that the file does not name
Subsystem of SRR9220806.asm1 (Gibbons-Lab/2021_microbiome_course_data), a genome-scale metabolic model of an organism or community that the file does not name. It holds 6 reactions.
The model file names no subsystems; reactions are grouped by the subsystem or pathway that their identifiers have in BiGG, VMH, KEGG or MetaCyc, so a group may be only a fragment of its pathway.

1. Acetamide transport, extracellular
   Acetamide [extracellular space] => Acetamide [cytosol]

2. Release of biotin across the basolatral membrane
   Biotin [cytosol] <=> Biotin [extracellular space]

3. DHPt
   4,5-dihydroxy-2,3-pentanedione [cytosol] => 4,5-dihydroxy-2,3-pentanedione [extracellular space]

4. IBTOLt
   Isobutanol [cytosol] => Isobutanol [extracellular space]

5. Transport of (R)-Pantothenate
   (R)-Pantothenate [extracellular space] <=> (R)-Pantothenate [cytosol]

6. Thiamine transprot (passive - red blood cell)
   Thiamin [extracellular space] <=> Thiamin [cytosol]